518636.100 (emmamglass/ProbioticsAndWomensHealth), a genome-scale metabolic model of [Clostridium] asparagiforme DSM 15981: subsystems with one or two reactions
The model file names no subsystems; reactions are grouped by the subsystem or pathway that their identifiers have in BiGG, VMH, KEGG or MetaCyc, so a group may be only a fragment of its pathway.
The model names genes by KEGG entries, such as lacy:A4V08_09195. These are probably homologs, not this organism's own genes.

Aminoacyl-tRNA biosynthesis
- L-Glutamine + Glu-tRNA(Gln) + H2O + ATP <=> L-Glutamate + Gln-tRNA(Gln) + ADP + Phosphate + H+ in the cytosol. Glu-Trna(Gln):L-Glutamine Amido-Ligase(Adp-Forming) (EC 6.3.5.7), encoded by lacy:A4V08_09195 or lacy:A4V08_09200 or arf:AR1Y2_2540 or ert:EUR_22340.
- Asn-tRNA(Asn) + ADP + Phosphate + L-Glutamate + 2 H+ <=> Asp-tRNA(Asn) + H2O + ATP + L-Glutamine in the cytosol. Asp-tRNA(Asn):L-glutamine amido-ligase (ADP-forming) (EC 6.3.5.6), encoded by lacy:A4V08_09195 or lacy:A4V08_09200 or arf:AR1Y2_2540 or ert:EUR_22340.

Glycosphingolipid biosynthesis - ganglio series
- GM2 + H2O <=> N-Acetyl-beta-D-galactosamine + GM3 in the cytosol. N-Acetyl-D-galactosaminyl-(N-acetylneuraminyl)-D-galactosyl-D- glucosylceramide N-acetylhexosaminohydrolase (EC 3.2.1.52), encoded by fgg:FSB75_00750 or pmuc:ING2E5A_2261.

N-Glycan biosynthesis
- GDP-mannose + Dolichyl phosphate + H+ <=> Dolichyl phosphate D-mannose + GDP in the cytosol. GDPmannose:dolichyl-phosphate O-beta-D-mannosyltransferase (EC 2.4.1.83), encoded by mag:amb1082 or dfg:B0537_09395 or lmay:DPV73_08850 or rpa:RPA4057 or chu:CHU_1573 or mjh:JH146_0051 or nsn:EXE58_17580.

Chlorocyclohexane and chlorobenzene degradation
- Chloroacetic acid + H2O <=> Cl- + Glycolate + H+ in the cytosol. Chloroacetic acid halidohydrolase (EC 3.8.1.2, 3.8.1.3), encoded by hhd:HBHAL_1980 or lacy:A4V08_19080.
- 4-Chlorocatechol + O2 => 5-Chloro-2-hydroxymuconic semialdehyde + H+ in the cytosol. rxn03706 (EC 1.13.11.2), encoded by nja:NSJP_1018.

Carbon fixation in photosynthetic organisms
- D-fructose-6-phosphate + Glyceraldehyde3-phosphate <=> D-Xylulose5-phosphate + D-Erythrose4-phosphate in the cytosol. Transketolase, Putative (EC 2.2.1.1), encoded by lacy:A4V08_28600 or byl:A4V09_16565 or lacy:A4V08_21465 or lacy:A4V08_28595 or lacy:A4V08_18865 or lgo:JCM16774_0254 or ova:OBV_37260 or cbol:CGC65_21940 or str:Sterm_1467 or byl:A4V09_01625 or lacy:A4V08_21475 or ova:OBV_37250 or apv:Apar_0129 or lacy:A4V08_18870.
- Glycerone-phosphate + D-Erythrose4-phosphate <=> Sedoheptulose 1,7-bisphosphate in the cytosol. Sedoheptulose 1,7-Bisphosphate D-Glyceraldehyde-3-Phosphate-Lyase (EC 4.1.2.-, 4.1.2.13), encoded by cbol:CGC65_27150 or spoa:EQM13_09630 or cthm:CFE_0317 or sted:SPTER_40650 or cbol:CGC65_02975.

Toluene degradation
- Phenylcarbinol + NAD <=> Benzaldehyde + NADH + H+ in the cytosol. Aromatic Alcohol:Nad+ Oxidoreductase (EC 1.1.1.90), encoded by cbol:CGC65_21125.

lactose degradation II
- 3-Ketolactose + H2O <=> 3-Keto-beta-D-galactose + beta-D-Glucose in the cytosol. 3-Ketolactose Hydrolase (EC 3.2.1.23), encoded by tsc:TSC_c19250 or cpy:Cphy_2025 or tth:TT_P0220 or lrs:PX52LOC_03356 or rgn:RGna_08645.

citrate lyase activation
- Dephospho-CoA + ATP <=> 2'-(5''-triphosphoribosyl)-3'-dephospho-CoA + Adenine in the cytosol. Atp:3'-Dephospho-Coa 5-Triphosphoribosyltransferase (EC 2.4.2.52, 2.7.8.25), encoded by cso:CLS_26930 or auh:AWM75_07060.

Geraniol degradation
- 3-Hydroxy-3-(4-methylpent-3-en-1-yl)glutaryl-CoA <=> 7-Methyl-3-oxo-6-octenoyl-CoA + Acetate in the cytosol. 3-Hydroxy-3-(4-Methylpent-3-En-1-Yl)Glutaryl-Coa Acetate-Lyase (7-Methyl-3-Oxooct-6-Enoyl-Coa-Forming) (EC 4.1.3.26, 4.1.3.4), encoded by ete:ETEE_3194.

Synthesis and degradation of ketone bodies
- HMG-CoA => Acetoacetate + Acetyl-CoA in the cytosol. Hydroxymethylglutaryl Coenzyme A Lyase (EC 4.1.3.4), encoded by ete:ETEE_3194.

glycerol degradation V
- Glycerone + Phosphoenolpyruvate => Pyruvate + Glycerone-phosphate in the cytosol. Phosphoenolpyruvate:glycerone phosphotransferase (EC 2.7.1.121), encoded by leif:HF024_11430 or lacy:A4V08_07195 or tpro:Ga0080559_TMP3676 or aey:CDG81_05300 or asa:ASA_4049 or arca:HC352_05765 or cbol:CGC65_02965 or csh:Closa_1990 or cbol:CGC65_02960 or mant:BHD05_11420 or ccap:AES38_08880 or kal:KALB_7569 or csh:Closa_1991 or lacy:A4V08_07190 or sesp:BN6_73220 or lacy:A4V08_07185 or pstw:DSJ_19755 or amd:AMED_7746.

Butirosin and neomycin biosynthesis
- NAD + FMNH2 <=> NADH + FMN + H+ in the cytosol. FMNH2:NAD+ oxidoreductase (EC 1.5.1.-, 1.5.1.29, 1.5.1.39), encoded by dho:Dia5BBH33_16730.
- NADPH + FMN + H+ <=> NADP + FMNH2 in the cytosol. FMN reductase (EC 1.5.1.-, 1.5.1.29, 1.5.1.38), encoded by dho:Dia5BBH33_16730 or sarl:SAP2_24010 or ssm:Spirs_3135 or bck:BCO26_2286 or ncn:BZZ01_01175 or lwi:UE46_14345.

pyruvate fermentation to acetate and lactate I
- NAD + CoA + Pyruvate <=> NADH + CO2 + Acetyl-CoA in the cytosol. Pyruvate Dehydrogenase (EC 1.2.1.-, 1.2.1.M10, 1.2.4.1), encoded by cbol:CGC65_25375 or cbol:CGC65_29370 or dor:Desor_4331 or cbt:CLH_3138.

superpathway of cytosolic glycolysis (plants), pyruvate dehydrogenase and TCA cycle
- NAD + CoA + 2-Oxoglutarate <=> NADH + CO2 + Succinyl-CoA in the cytosol. 2-Oxoglutarate dehydrogenase complex (EC 1.2.1.M9, 1.2.4.2, 1.8.1.4), encoded by cbol:CGC65_25375 or cbol:CGC65_29370 or cbt:CLH_3138.

4-hydroxyphenylacetate degradation
- 4-Hydroxy-2-ketopimelate <=> Pyruvate + 4-Oxobutanoate in the cytosol. 4-Hydroxy-2-Oxo-Heptandioate Succinate Semialdehyde-Lyase (Pyruvate-Forming) (EC 4.1.2.-, 4.1.2.52), encoded by sgp:SpiGrapes_0546.

Limonene and pinene degradation
- (4S,7R)-4-Isopropenyl-7-methyl-2-oxo-oxepanone + H2O => (3S)-6-Hydroxy-3-isopropenyl-heptanoate + H+ in the cytosol. 4-isopropenyl-7-methyloxepan-2-one lactonohydrolase (EC 3.1.1.83), encoded by kphy:AOZ06_24390 or mett:CIT01_07955 or lmoi:VV02_08280 or palg:HFP57_06675 or woc:BA177_14650 or rom:EI983_03110 or lmoi:VV02_16325 or lacy:A4V08_08465 or paut:Pdca_38290.
- Perillyl alcohol + NAD <=> Perillaldehyde + NADH + H+ in the cytosol. Perillyl-alcohol:NAD+ oxidoreductase (EC 1.1.1.144), encoded by ag:AAC25032.

Caprolactam degradation
- 2-Oxepanone + H2O => 6-Hydroxyhexanoate + H+ in the cytosol. epsilon-Caprolactone lactonohydrolase (EC 3.1.1.-, 3.1.1.17), encoded by kphy:AOZ06_24390 or mbat:BN1208_0411 or gmr:GmarT_39380 or mett:CIT01_07955 or lmoi:VV02_08280 or palg:HFP57_06675 or gim:F1728_26430 or woc:BA177_14650 or rom:EI983_03110 or lmoi:VV02_16325 or lacy:A4V08_08465 or paut:Pdca_38290.
- N-Cyclohexylformamide + H+ <=> Cyclohexyl isocyanide + H2O in the cytosol. N-cyclohexylformamide hydro-lyase (EC 4.2.1.103), encoded by spon:HME9304_01179.

molybdenum cofactor biosynthesis
- Molybdopterin + ATP <=> 5'-O-{[({[(5aR,8R,9aR)-2-amino-4-oxo-6-sulfanyl-7-sulfido-3,5,5a,8,9a,10-hexahydro-4H-pyrano[3,2-g]pteridin-8-yl]methoxy}phosphinato)oxy]phosphinato}adenosine + PPi in the cytosol. ATP:molybdopterin adenylyltransferase (EC 2.7.7.75), encoded by lacy:A4V08_07635.
- Molybdate + 5'-O-{[({[(5aR,8R,9aR)-2-amino-4-oxo-6-sulfanyl-7-sulfido-3,5,5a,8,9a,10-hexahydro-4H-pyrano[3,2-g]pteridin-8-yl]methoxy}phosphinato)oxy]phosphinato}adenosine + H+ <=> Mo-molybdopterin + H2O + AMP in the cytosol. Adenylyl-Molybdopterin:Molybdate Molybdate Transferase (Amp-Forming) (EC 2.10.1.1), encoded by lxl:KDY119_02433 or aai:AARI_04680 or cbut:ATN24_12815 or iva:Isova_2221 or dsa:Desal_3184.

Arachidonic acid metabolism
- 15(S)-HPETE + 2 GSH => 15(S)-HETE + H2O + Oxidized glutathione in the cytosol. Glutathione: 15-HPETE oxidoreductase (EC 1.11.1.9), encoded by skl:C7J89_02050.
- 5(S)-HPETE + 2 GSH => 5-HETE + H2O + Oxidized glutathione in the cytosol. Glutathione: 5-HPETE oxidoreductase (EC 1.11.1.9), encoded by skl:C7J89_02050.

Metabolism of xenobiotics by cytochrome P450
- Chloral hydrate + NADH + H+ <=> Trichloroethanol + H2O + NAD in the cytosol. Trichloroethanol:NAD+ oxidoreductase (EC 1.1.1.1), encoded by bfr:BF1290 or rle:pRL100135 or bbi:BBIF_0901.
- 1,2-Dihydronaphthalene-1,2-diol + NADP => 1,2-Naphthalenediol + NADPH + H+ in the cytosol. 1,2-Dihydronaphthalene-1,2-diol dehydrogenase (EC 1.3.1.20), encoded by pkb:B4V02_20495 or ppy:PPE_00921.

Chloroalkane and chloroalkene degradation
- cis-3-Chloro-2-propene-1-ol + NAD <=> cis-3-Chloroallyl aldehyde + NADH + H+ in the cytosol. cis-3-Chloro-2-propene-1-ol:NAD+ oxidoreductase (EC 1.1.1.1), encoded by bfr:BF1290 or cbol:CGC65_30515 or csh:Closa_1830 or rle:pRL100135 or psel:GM415_17815 or sbu:SpiBuddy_2716 or bbi:BBIF_0901 or mek:MSKOL_1725.
- Ethyne + H2O + ATP + H+ + Reducedferredoxin <=> Ethylene + ADP + Phosphate + Oxidizedferredoxin in the cytosol. Reduced Ferredoxin:Acetylene Oxidoreductase (Atp-Hydrolysing) (EC 1.18.6.1), encoded by gsn:YC6258_01910.

Retinol metabolism
- Retinol + NAD <=> Retinal + NADH + H+ in the cytosol. Retinol Dehydrogenase (EC 1.1.1.1, 1.1.1.105), encoded by bfr:BF1290 or rle:pRL100135 or bbi:BBIF_0901.

fructoselysine and psicoselysine degradation
- fructoselysine + ATP <=> Fructoselysine 6-phosphate + ADP + H+ in the cytosol. rxn11510 (EC 2.7.1.-, 2.7.1.218), encoded by lacy:A4V08_11195 or lacy:A4V08_11255 or bcir:C2I06_15325.

Biosynthesis of ansamycins
- Aminofructose 6-phosphate + ribose-5-phosphate <=> Iminoerythrose 4-phosphate + Sedoheptulose7-phosphate in the cytosol. 1-deoxy-1-imino-D-erythrose 4-phosphate synthase (EC 2.2.1.1), encoded by lacy:A4V08_28600 or byl:A4V09_16565 or lacy:A4V08_21465 or lacy:A4V08_28595 or lacy:A4V08_18865 or lgo:JCM16774_0254 or ova:OBV_37260 or cbol:CGC65_21940 or str:Sterm_1467 or byl:A4V09_01625 or lacy:A4V08_21475 or ova:OBV_37250 or apv:Apar_0129 or lacy:A4V08_18870.

S-methyl-5'-thioadenosine degradation III
- 5-Methylthioadenosine + H2O + H+ <=> 5'-Deoxy-5'-methylthioinosine + NH3 in the cytosol. S-Methyl-5'-Thioadenosine Amidohydrolase (EC 3.5.4.31), encoded by lacy:A4V08_12505 or cbol:CGC65_27405 or barc:AOA65_0827 or nmk:CHR53_13680 or amo:Anamo_1029 or dti:Desti_3209.

Polyketide sugar unit biosynthesis
- dTDP-3-amino-3,4,6-trideoxy-alpha-D-glucose + 2 S-Adenosyl-L-methionine => dTDP-alpha-D-desosamine + 2 S-Adenosyl-homocysteine + 2 H+ in the cytosol. S-Adenosyl-L-Methionine:Dtdp-3-Amino-3,4,6-Trideoxy-Alpha-D-Glucopyranose 3-N,N-Dimethyltransferase (EC 2.1.1.234), encoded by ag:AAC68678.
- dTDP-4-amino-4,6-dideoxy-D-glucose + 2-Oxoglutarate <=> L-Glutamate + dTDP-4-oxo-6-deoxy-D-glucose in the cytosol. dTDP-4-amino-4,6-dideoxy-D-glucose:2-oxoglutarate aminotransferase (EC 2.6.1.33), encoded by ect:ECIAI39_0979.

Carbon fixation pathways in prokaryotes
- Succinyl-CoA + L-Malate <=> Malyl-CoA + Succinate in the cytosol. Succinyl-Coa:Malate Coa-Transferase (EC 2.8.3.-, 2.8.3.22), encoded by cau:Caur_0178.
- NAD + Succinate <=> NADH + H+ + Fumarate in the cytosol. Nadh-Dependent Fumarate Reductase (EC 1.3.1.6), encoded by trd:THERU_02775.

Biosynthesis of 12-, 14- and 16-membered macrolides
- Macrocin + S-Adenosyl-L-methionine <=> Tylosin + S-Adenosyl-homocysteine + H+ in the cytosol. S-Adenosyl-L-methionine:macrocin 3'''-O-methyltransferase (EC 2.1.1.101), encoded by ag:AAD41819.

Biosynthesis of unsaturated fatty acids
- 3-Oxostearoyl-CoA + NADPH + H+ <=> 3-Hydroxystearoyl-CoA + NADP in the cytosol. rxn07573 (EC 1.1.1.-), encoded by sti:Sthe_2845 or pbv:AR543_00465 or dwd:DSCW_59060 or pnp:IJ22_22270 or scc:Spico_1573 or cbol:CGC65_25905 or cbol:CGC65_00395 or tte:TTE1472 or cbol:CGC65_09745.

beta-Alanine metabolism
- Acrylyl-CoA + FADH2 => FAD + Propionyl-CoA in the cytosol. Propanoyl-Coa:(Acceptor) 2,3-Oxidoreductase (EC 1.3.99.3), encoded by psyt:DSAG12_01122.
- H+ + Malonyl-CoA => CO2 + Acetyl-CoA in the cytosol. Malonyl-CoA Decarboxylase (EC 4.1.1.9), encoded by sme:SMa0151.

cyanate degradation
- H+ + H2CO3 <=> H2O + CO2 in the cytosol. Carbonic acid hydro-lyase (EC 4.2.1.1), encoded by mei:Msip34_0490 or asol:BEN76_11875.

Flavone and flavonol biosynthesis
- Luteolin 7-O-[beta-D-glucuronosyl-(1->2)-beta-D-glucuronide]-4'-O-beta-D- glucuronide + H2O <=> Luteolin 7-O-beta-D-diglucuronide + beta-D-Glucuronic acid in the cytosol. beta-D-glucuronoside glucuronosohydrolase (EC 3.2.1.31), encoded by rho:RHOM_04085.

Biosynthesis of type II polyketide products
- dTDP-beta-D-mycarose + Premithramycin A2' <=> Premithramycin A3 + dTDP in the cytosol. rxn04550 (EC 2.4.1.-), encoded by ag:CAK50784.
- Plicamycin => 4'-keto-mithramycin + 2 H+ in the cytosol. R09354, encoded by ag:CAK50787.

Lipoic acid metabolism
- ATP + (R)-Lipoic acid => PPi + Lipoyl-AMP in the cytosol. ATP:lipoate adenylyltransferase (EC 2.7.7.63), encoded by cbol:CGC65_29375 or csep:CP523_01590.
- Lipoyl-AMP + Apoprotein <=> Protein N6-(lipoyl)lysine + AMP + 2 H+ in the cytosol. rxn07585 (EC 2.7.7.63), encoded by cbol:CGC65_29375 or csep:CP523_01590.

Steroid degradation
- 3-HSA + O2 + FMNH2 => 3,4-Dihydroxy-9,10-secoandrosta-1,3,5(10)-triene-9,17-dione + H2O + FMN in the cytosol. 3-Hydroxy-9,10-Secoandrosta-1,3,5(10)-Triene-9,17-Dione,Fmnh2:Oxygen Oxidoreductase (EC 1.14.14.12), encoded by ssy:SLG_03810.

Tropane, piperidine and pyridine alkaloid biosynthesis
- (E)-Cinnamoyl-CoA + PLCT <=> (R)-Phenyllactyl-CoA + H+ + (E)-Cinnamate in the cytosol. (E)-cinnamoyl-CoA:(R)-phenyllactate CoA-transferase (EC 2.8.3.17), encoded by pcol:F1325_16665.

ribose phosphorylation
- Ribose <=> beta-D-Ribofuranose in the cytosol. D-Ribose Pyranase (EC 5.-.-.-, 5.4.99.-, 5.4.99.62), encoded by lacy:A4V08_14460.

superpathway of seleno-compound metabolism
- O-Acetyl-L-serine + Selenide <=> Selenocysteine + Acetate in the cytosol. O3-Acetyl-L-serine acetate-lyase (adding hydrogen sulfide) (EC 2.5.1.47), encoded by deu:DBW_0252 or lacy:A4V08_15970 or pfla:Pflav_073950.

Penicillin and cephalosporin biosynthesis
- Cephalosporin C + H2O <=> Deacetylcephalosporin C + Acetate + H+ in the cytosol. Cephalosporin-C acetylhdrolase (EC 3.1.1.41), encoded by acel:acsn021_44380.
- Isopenicillin N <=> Penicillin N in the cytosol. rxn02896 (EC 5.1.1.17), encoded by sti:Sthe_1315.

Dioxin degradation
- SALC + NADH + O2 + 2 H+ => Catechol + H2O + NAD + CO2 in the cytosol. Salicylate Nadh Oxygen Oxidoreductase 1 Hydroxylating Decarboxylating (EC 1.14.13.1), encoded by rbz:B9057_08140.

Polycyclic aromatic hydrocarbon degradation
- 1-Hydroxy-2-naphthoate + NADH + O2 + 2 H+ => H2O + NAD + CO2 + 1,2-Naphthalenediol in the cytosol. 1-Hydroxy-2-Naphthoate,Nadh:Oxygen Oxidoreductase (2-Hydroxylating, Decarboxylating) (EC 1.14.13.1, 1.14.13.135), encoded by rbz:B9057_08140.
- Phthalate-4,5-cis-dihydrodiol + NAD => 4,5-Dihydroxyphthalate + NADH + H+ in the cytosol. Cis-4,5-Dihydroxycyclohexa-1(6),2-Diene-1,2-Dicarboxylate:Nad+ Oxidoreductase (EC 1.3.1.64), encoded by lne:FZC33_27460.

Steroid hormone biosynthesis
- Estrone 3-sulfate + H2O => Estrone + Sulfate + H+ in the cytosol. Estrone 3-sulfate sulfohydrolase (EC 3.1.6.1, 3.1.6.2), encoded by rjg:CCGE525_31715 or vir:X953_15095.

trehalose degradation I (low osmolarity)
- H2O + Trehalose 6-phosphate <=> beta-D-Glucose + beta-D-Glucose 6-phosphate in the cytosol. R06113 (EC 3.2.1.122, 3.2.1.93), encoded by cle:Clole_3450 or csh:Closa_1809.

Fatty acid elongation
- H2O + Palmitoyl-CoA => CoA + H+ + Palmitate in the cytosol. Palmitoyl-Coa Deacylase (EC 3.1.2.2, 3.1.2.22), encoded by ote:Oter_2656.

poly(ribitol phosphate) wall teichoic acid biosynthesis I (B. subtilis)
- Undecaprenyl diphospho N-acetyl-glucosamine + UDP-N-acetyl-D-mannosamine <=> N-Acetyl-beta-D-mannosaminyl-1,4-N-acetyl-D- glucosaminyldiphosphoundecaprenol + UDP in the cytosol. Udp-N-Acetyl-D-Mannosamine:N-Acetyl-Beta-D-Glucosaminyldiphosphoundecaprenol Beta-1,4-N-Acetylmannosaminyltransferase (EC 2.4.1.187), no gene assigned.

enterobacterial common antigen biosynthesis
- UDP-N-acetylglucosamine + Undecaprenylphosphate <=> UMP + Undecaprenyl diphospho N-acetyl-glucosamine in the cytosol. Udp-N-Acetyl-D-Glucosamine:Undecaprenyl-Phosphate N-Acetyl-D-Glucosamine Phosphotransferase (EC 2.7.8.33), no gene assigned.

iron reduction and absorption
- 2 Fe2+ [extracellular] <=> 2 Fe2+ [cytosol]. RXN-9458.ce, no gene assigned.

rubber biosynthesis
- Isopentenyldiphosphate + Farnesyldiphosphate => trans,trans,cis-Geranylgeranyl diphosphate + PPi + H+ in the cytosol. Farnesyl Diphosphate:Isopentenyl Diphosphate Farnesyl Cistransferase (EC 2.5.1.-), no gene assigned.

4-aminophenol degradation
- p-Aminophenol + H2O + H+ <=> NH3 + Quinol in the cytosol. benzene-1,4-diol synthase (EC 3.5.4.-), no gene assigned.

Bisphenol degradation
- 4-Hydroxyphenylacetate + H2O <=> Acetate + Quinol in the cytosol. 4-Hydroxyphenylacetate Hydrolase (EC 3.1.1.-, 3.1.1.2), no gene assigned.

superpathway of phospholipid biosynthesis I (bacteria)
- Glycerol-3-phosphate + strcoa <=> CoA + 1-octadecanoyl-sn-glycerol 3-phosphate in the cytosol. Acyl-Coa:Sn-Glycerol-3-Phosphate 1-O-Acyltransferase (EC 2.3.1.15), no gene assigned.

indole-3-acetate degradation
- NADH-P-OR-NOP + O2 + 3 H+ + Anthranilate <=> NAD(P)+ + CO2 + NH3 + Catechol in the cytosol. Anthranilate Hydroxylase (EC 1.14.12.1), no gene assigned.

oleoresin monoterpene volatiles biosynthesis
- Geranyldiphosphate => (-)-beta-Phellandrene + PPi + H+ in the cytosol. (-)-Beta-Phellandrene Synthase (EC 4.2.3.52), no gene assigned.

L-lysine biosynthesis I
- Pyruvate + L-Aspartate4-semialdehyde => Dihydrodipicolinate + 2 H2O + H+ in the cytosol. L-Aspartate-4-Semialdehyde Hydro-Lyase (Adding Pyruvate And Cyclizing) (EC 4.2.1.52), no gene assigned.

1,3-propanediol biosynthesis (engineered)
- D-Glucose [extracellular] + H+ [extracellular] <=> D-Glucose [cytosol] + H+ [cytosol]. D-glucose transport in via proton symport, no gene assigned.